One subsystem of EMBL GEMs Bacillus cytotoxicus NVH 391 98, a genome-scale metabolic model of Bacillus cytotoxicus NVH 391 98: 3 reactions and 5 genes.
The model file names no subsystems; reactions are grouped by the subsystem or pathway that their identifiers have in BiGG, VMH, KEGG or MetaCyc, so a group may be only a fragment of its pathway.

reaction | equation | compartment | EC | gene rule | PMID
Methylglyoxal synthase | Dihydroxyacetone phosphate => Methylglyoxal + Phosphate | cytosol | 4.2.3.3 | WP_011983421.1 or WP_012093746.1 (can also be spontaneous) | -
Lactoylglutathione lyase | Reduced glutathione + Methylglyoxal => (R)-S-Lactoylglutathione | cytosol | 4.4.1.5 | WP_011984051.1 or WP_012094531.1 | -
Hydroxyacylglutathione hydrolase | H2O + (R)-S-Lactoylglutathione => Reduced glutathione + H+ + D-Lactate | cytosol | 3.1.2.6 | WP_012095453.1 | -

Genes: WP_012095453.1, WP_011984051.1, WP_012094531.1, WP_011983421.1, WP_012093746.1

Subsystem: Methylglyoxal Metabolism